Nucleotides in an organism or community that the file does not name
Subsystem of SRR9205543.asm1 (Gibbons-Lab/2021_microbiome_course_data), a genome-scale metabolic model of an organism or community that the file does not name. It holds 6 reactions and 6 genes.
The model file names no subsystems; reactions are grouped by the subsystem or pathway that their identifiers have in BiGG, VMH, KEGG or MetaCyc, so a group may be only a fragment of its pathway.

1. Adenylate kinase (d form) (ADKd)
   DAMP + DATP <-> 2 DADP  (cytosol)
   Genes: k141_89_150

2. 3'-Phospho-5'-adenylyl sulfate 3'-phosphohydrolase (BPNT2), EC 3.1.3.7
   H2O + 3'-Phosphoadenylyl sulfate -> Adenosine 5'-phosphosulfate + Phosphate  (cytosol)
   Genes: k141_23_365

3. Adenylate kinase (CPK1)
   CMP + CTP <-> 2 CDP  (cytosol)
   Genes: k141_89_150

4. Adenylate kinase (CYTK2_1)
   CTP + DCMP <-> CDP + DCDP  (cytosol)
   Genes: k141_89_150

5. Nucleoside-diphosphatase (dUDP) (NDP8), EC 3.6.1.23
   DUDP + H2O -> DUMP + H+ + Phosphate  (cytosol)
   Genes: k141_88_151

6. Sulfate adenylyltransferase (SADT), EC 2.7.7.4
   ATP + H+ + Sulfate -> Adenosine 5'-phosphosulfate + Diphosphate  (cytosol)
   Genes: k141_23_367 or (k141_23_368 and k141_23_369)